ROS detoxification in Helicobacter pylori Hp P 11
Subsystem of AGORA2 Helicobacter pylori Hp P 11, a genome-scale metabolic model of Helicobacter pylori Hp P 11, version 2.01. It holds 3 reactions and 7 genes.
Reactions are grouped by the subsystem they have in other AGORA2 strains.

1. Superoxide Dismutase, EC 1.15.1.1
   2 H+ + 2 superoxide => Hydrogen peroxide + O2  (cytoplasm)
   Genes: AYS06_RS02665

2. hydrogen peroxide reductase (thioredoxin), EC 1.11.1.7
   Hydrogen peroxide + Reduced thioredoxin => 2 H2O + Oxidized thioredoxin  (cytoplasm)
   Genes: AYS06_RS06555 or AYS06_RS05435

3. Hydrogen-Peroxide:Hydrogen-Peroxide Oxidoreductase Ec:1.11.1.6
   2 Hydrogen peroxide => 2 H2O + O2  (cytoplasm)
   Genes: WP_000247321.1 or WP_000719548.1 or AYS06_RS03700 or AYS06_RS05670 or WP_000247321.1 or WP_000719548.1 or AYS06_RS05670 or AYS06_RS03700